One subsystem of AGORA 1.03 Comamonas testosteroni CNB-2, a genome-scale metabolic model of Comamonas testosteroni CNB-2: 19 reactions and 26 genes.

1. ATP phosphoribosyltransferase, EC 2.4.2.17
   ATP + 5-Phospho-alpha-D-ribose 1-diphosphate -> Diphosphate + 1-(5-Phosphoribosyl)-ATP  (cytosol)
   Genes: 688245.4.peg.3488 or 688245.4.peg.839 or 688245.4.peg.848

2. phosphoribosyl-ATP pyrophosphatase, EC 3.6.1.31
   Water + 1-(5-Phosphoribosyl)-ATP -> proton + Diphosphate + 1-(5-Phosphoribosyl)-AMP  (cytosol)
   Genes: g.2973.peg.4222 and g.2973.peg.4823

3. phosphoribosyl-AMP cyclohydrolase, EC 3.5.4.19
   Water + 1-(5-Phosphoribosyl)-AMP -> 1-(5-Phosphoribosyl)-5-[(5-phosphoribosylamino)methylideneamino]imidazole-4-carboxamide  (cytosol)
   Genes: (g.2973.peg.4823 and g.2973.peg.4222) or (g.2973.peg.4247 or g.2973.peg.4346)

4. 1-(5-phosphoribosyl)-5-[(5-phosphoribosylamino)methylideneamino)imidazole-4-carboxamide isomerase, EC 5.3.1.16
   1-(5-Phosphoribosyl)-5-[(5-phosphoribosylamino)methylideneamino]imidazole-4-carboxamide <-> 5-[(5-phospho-1-deoxyribulos-1-ylamino)methylideneamino]-1-(5-phosphoribosyl)imidazole-4-carboxamide  (cytosol)
   Genes: g.2973.peg.4712

5. Imidazole-glycerol-3-phosphate synthase, EC 2.4.2.-, 4.1.3.-, 4.3.2.
   L-glutamine + 5-[(5-phospho-1-deoxyribulos-1-ylamino)methylideneamino]-1-(5-phosphoribosyl)imidazole-4-carboxamide -> 5-Amino-1-(5-Phospho-D-ribosyl)imidazole-4-carboxamide + D-erythro-1-(Imidazol-4-yl)glycerol 3-phosphate + L-glutamate(1-) + proton  (cytosol)
   Genes: 688245.4.peg.847

6. imidazoleglycerol-phosphate dehydratase, EC 4.2.1.19
   D-erythro-1-(Imidazol-4-yl)glycerol 3-phosphate -> Water + 3-(Imidazol-4-yl)-2-oxopropyl phosphate  (cytosol)
   Genes: 688245.4.peg.846

7. Histidinol-phosphate aminotransferase (EC 2.6.1.9)
   2-Oxoglutarate + L-Histidinol phosphate <-> L-glutamate(1-) + 3-(Imidazol-4-yl)-2-oxopropyl phosphate  (cytosol)
   Genes: 688245.4.peg.278 or 688245.4.peg.845

8. Nforglu[c] amidohydrolase, EC 3.5.1.68
   Water + N-Formyl-L-glutamate <-> Formate + L-glutamate(1-)  (cytosol)
   Genes: g.2973.peg.2551

9. histidinol-phosphatase, EC 3.1.3.15
   Water + L-Histidinol phosphate -> L-Histidinol + hydrogenphosphate  (cytosol)
   Genes: 688245.4.peg.4465

10. histidinol dehydrogenase, EC 1.1.1.23
   Water + L-Histidinol + 2 Nicotinamide adenine dinucleotide -> 3 proton + L-histidine + 2 Nicotinamide adenine dinucleotide - reduced  (cytosol)
   Genes: 688245.4.peg.840 or 688245.4.peg.860

11. Histidase
   L-histidine -> Ammonium + Urocanate  (cytosol)
   Genes: g.2973.peg.1730

12. Urocanase, EC 4.2.1.49
   Water + Urocanate -> 4-Imidazolone-5-propanoate  (cytosol)
   Genes: g.2973.peg.1907

13. Imidazolonepropionase, EC 3.5.2, 3.5.2.7
   4-Imidazolone-5-propanoate + Water -> N-Formimidoyl-L-glutamate + proton  (cytosol)
   Genes: g.2973.peg.1416 or g.2973.peg.3619

14. formimidoylglutamase, EC 3.5.3.8
   N-Formimidoyl-L-glutamate + Water + proton -> Formamide + L-glutamate(1-)  (cytosol)
   Genes: g.2973.peg.3286

15. N-Formimino-L-glutamate iminohydrolase
   N-Formimidoyl-L-glutamate + Water + proton <-> N-Formyl-L-glutamate + Ammonium  (cytosol)
   Genes: g.2973.peg.2620

16. Histidine Decarboxylase, EC 4.1.1.22, 4.1.1.28
   proton + L-histidine -> carbon dioxide + histamium  (cytosol)
   Genes: g.2973.peg.3822

17. L-histidinol:NAD+ oxidoreductase
   L-Histidinol + Nicotinamide adenine dinucleotide <-> proton + L-Histidinal + Nicotinamide adenine dinucleotide - reduced  (cytosol)
   Genes: g.2973.peg.4680 or g.2973.peg.4680

18. L-histidinal:NAD+ oxidoreductase
   Water + L-Histidinal + Nicotinamide adenine dinucleotide -> 2 proton + L-histidine + Nicotinamide adenine dinucleotide - reduced  (cytosol)
   Genes: g.2973.peg.4680 or g.2973.peg.4680

19. Imidazole Acetaldeyde Dehydrogenase, EC 1.2.1.3
   Water + imidazole-4-acetaldehyde + Nicotinamide adenine dinucleotide -> 2 proton + imidazol-4-ylacetate + Nicotinamide adenine dinucleotide - reduced  (cytosol)
   Genes: g.2973.peg.4855 or g.2973.peg.2726

Genes: 688245.4.peg.3488, 688245.4.peg.839, 688245.4.peg.848, g.2973.peg.3286, g.2973.peg.1730, g.2973.peg.3822, 688245.4.peg.840, 688245.4.peg.860, g.2973.peg.4680, 688245.4.peg.4465, 688245.4.peg.278, 688245.4.peg.845, 688245.4.peg.847, 688245.4.peg.846, g.2973.peg.4855, g.2973.peg.2726, g.2973.peg.1416, g.2973.peg.3619, g.2973.peg.2620, g.2973.peg.2551, g.2973.peg.4823, g.2973.peg.4222, g.2973.peg.4247, g.2973.peg.4346, g.2973.peg.4712, g.2973.peg.1907

Subsystem: Histidine metabolism